One subsystem of AGORA2 Streptococcus mutans NLML9, a genome-scale metabolic model of Streptococcus mutans NLML9, version 2.01: 13 reactions and 17 genes.

1. ATP:Sedoheptulose 1-Phosphotransferase, EC 2.7.1.3
   Sedoheptulose + ATP <=> Sedoheptulose 1-phosphate + ADP + H+  (cytosol)
   Genes: SMU72_RS05790

2. Phosphopentomutase, EC 5.4.2.-, 5.4.2.2, 5.4.2.7
   alpha-D-Ribose 1-phosphate <=> alpha-D-Ribose 5-phosphate  (cytosol)
   Genes: SMU72_RS00665 or WP_002283113.1

3. Phosphoribosylpyrophosphate Synthetase, EC 2.7.6.1
   ATP + alpha-D-Ribose 5-phosphate <=> AMP + H+ + 5-Phospho-alpha-D-ribose 1-diphosphate  (cytosol)
   Genes: WP_002277784.1 or SMU72_RS06140 or SMU72_RS03620

4. Ribose-5-Phosphate Isomerase, EC 5.3.1.6
   alpha-D-Ribose 5-phosphate <=> D-ribulose 5-phosphate(2-)  (cytosol)
   Genes: SMU72_RS00670 or WP_002263209.1

5. Ribulose 5-Phosphate 3-Epimerase, EC 5.1.3.1
   D-ribulose 5-phosphate(2-) <=> D-xylulose 5-phosphate(2-)  (cytosol)
   Genes: (WP_002270334.1 or SMU72_RS07350) or (WP_002264623.1 or SMU72_RS01125)

6. Transketolase, EC 2.2.1.1
   alpha-D-Ribose 5-phosphate + D-xylulose 5-phosphate(2-) <=> Glyceraldehyde 3-phosphate + Sedoheptulose 7-phosphate  (cytosol)
   Genes: 857127.3.1644_42.peg

7. 2-Deoxy-D-ribose-5-phosphate acetaldehyde-lyase, EC 4.1.2.4
   2-deoxy-D-ribose 5-phosphate(2-) <=> Acetaldehyde + Glyceraldehyde 3-phosphate  (cytosol)
   Genes: SMU72_RS05805

8. Transketolase, EC 2.2.1.1
   D-Erythrose 4-phosphate + D-xylulose 5-phosphate(2-) <=> D-Fructose 6-phosphate + Glyceraldehyde 3-phosphate  (cytosol)
   Genes: 857127.3.1644_42.peg

9. ATPSedoheptulose 7-phosphate 1-phosphotransferase, EC 2.7.1.11
   ATP + Sedoheptulose 7-phosphate => ADP + H+ + Sedoheptulose 1,7-bisphosphate  (cytosol)
   Genes: SMU72_RS05500

10. Sedoheptulose 1,7-bisphosphate D-glyceraldehyde-3-phosphate-lyase, EC 4.1.2.13
   Sedoheptulose 1,7-bisphosphate <=> Dihydroxyacetone phosphate + D-Erythrose 4-phosphate  (cytosol)
   Genes: SMU72_RS02880 or SMU72_RS08285

11. Xylitol Dehydrogenase (D-Xyulose-Forming), EC 1.1.1.9
   NAD+ + xylitol <=> H+ + NADH + D-xylulose  (cytosol)

12. Xylulokinase, EC 2.7.1.17
   ATP + D-xylulose => ADP + H+ + D-xylulose 5-phosphate(2-)  (cytosol)

13. 2-Deoxy-D-Ribose 1-Phosphate 1, 5-Phosphomutase Ec:5.4.2.7
   2-Deoxy-D-ribose 1-phosphate <=> 2-deoxy-D-ribose 5-phosphate(2-)  (cytosol)
   Genes: WP_002283113.1 or SMU72_RS00665

Genes: SMU72_RS05805, SMU72_RS02880, SMU72_RS08285, SMU72_RS05790, SMU72_RS05500, SMU72_RS00665, WP_002283113.1, WP_002277784.1, SMU72_RS06140, SMU72_RS03620, WP_002270334.1, SMU72_RS07350, WP_002264623.1, SMU72_RS01125, SMU72_RS00670, WP_002263209.1, 857127.3.1644_42.peg

Subsystem: Pentose phosphate pathway